One subsystem of AGORA2 Escherichia coli BCE011 MS 01, a genome-scale metabolic model of Escherichia coli BCE011 MS 01, version 2.01: 208 reactions and 72 genes (part 1 of 2).

1. CDPcholine:1-alkenyl-2-acylglycerol cholinephosphotransferase
   1-Alkenyl-2-acylglycerol + CDPcholine ⇌ Choline plasmalogen + CMP + H+  (cytosol)
   Genes: WP_001297350.1

2. Acetyl-CoA:1-alkyl-sn-glycero-3-phosphate 2-O-acetyltransferase
   1-alkyl-sn-glycerol 3-phosphate(1-) + Acetyl-CoA + H+ ⇌ 2-Acetyl-1-alkyl-sn-glycero-3-phosphate + CoA  (cytosol)
   Genes: ECBCE011MS01_RS08975 or WP_001413361.1

3. 14-methyl-hexa-decanoyl-ACP[acyl-carrier-protein] transferase, EC 2.3.1.180
   14-methyl-hexa-decanoyl-ACP + CoA ⇌ acyl carrier protein + fa12coa,Anteiso-C17:0 CoA Anteisoheptadecanoyl-CoA  (cytosol)
   Genes: ECBCE011MS01_RS05695

4. 2-methylbutanoyl-CoA[acyl-carrier-protein] transferase, EC 2.3.1.180
   2-methylbutanoyl-CoA(4-) + acyl carrier protein ⇌ 2-methylbutanoyl-ACP,2-methylbutyryl-ACP + CoA  (cytosol)
   Genes: ECBCE011MS01_RS05695

5. 12-methyl-tetra-decanoyl-ACP[acyl-carrier-protein] transferase, EC 2.3.1.180
   12-methyl-tetra-decanoyl-ACP + CoA ⇌ acyl carrier protein + fa4coa,Anteiso-C15:0 CoA Anteisopentadecanoyl-CoA  (cytosol)
   Genes: ECBCE011MS01_RS05695

6. 2-methylpropionyl-CoA[acyl-carrier-protein] transferase, EC 2.3.1.180
   acyl carrier protein + isobutyryl-CoA(4-) ⇌ 2-methylpropionyl-ACP,isobutyryl-ACP + CoA  (cytosol)
   Genes: ECBCE011MS01_RS05695

7. 14-methyl-pentadecanoyl-ACP[acyl-carrier-protein] transferase, EC 2.3.1.180
   14-methyl-pentadecanoyl-ACP + CoA ⇌ acyl carrier protein + fa6coa,Iso-C16:0 CoA Isohexadecanoyl-CoA  (cytosol)
   Genes: ECBCE011MS01_RS05695

8. 15-methyl-hexa-decanoyl-ACP[acyl-carrier-protein] transferase, EC 2.3.1.180
   15-methyl-hexa-decanoyl-ACP + CoA ⇌ acyl carrier protein + fa11coa, Iso-C17:0 CoA Isoheptadecanoyl-CoA  (cytosol)
   Genes: ECBCE011MS01_RS05695

9. 13-methyl-tetra-decanoyl-ACP[acyl-carrier-protein] transferase, EC 2.3.1.180
   13-methyl-tetra-decanoyl-ACP + CoA ⇌ acyl carrier protein + fa3coa,Iso-C15:0 CoA Isopentadecanoyl-CoA  (cytosol)
   Genes: ECBCE011MS01_RS05695

10. 12-methyl-tridecanoyl-ACP[acyl-carrier-protein] transferase, EC 2.3.1.180
   12-methyl-tridecanoyl-ACP + CoA ⇌ acyl carrier protein + fa1coa,Iso-C14:0 CoA Isotetradecanoyl-CoA  (cytosol)
   Genes: ECBCE011MS01_RS05695

11. 3-methylbutanoyl-CoA[acyl-carrier-protein] transferase, EC 2.3.1.180
   acyl carrier protein + Isovaleryl-CoA ⇌ 3-methylbutanoyl-ACP,isovaleryl-ACP + CoA  (cytosol)
   Genes: ECBCE011MS01_RS05695

12. hexadecanoyl-ACP[acyl-carrier-protein] transferase, EC 2.3.1.180
   CoA + Palmitoyl-ACP (n-C16:0ACP) ⇌ acyl carrier protein + Palmitoyl-CoA (n-C16:0CoA)  (cytosol)
   Genes: ECBCE011MS01_RS05695

13. stearyl-ACP[acyl-carrier-protein] transferase, EC 2.3.1.180
   CoA + Octadecanoyl-ACP (n-C18:0ACP) ⇌ acyl carrier protein + Stearoyl-CoA (n-C18:0CoA)  (cytosol)
   Genes: ECBCE011MS01_RS05695

14. tetradecanoyl-ACP[acyl-carrier-protein] transferase, EC 2.3.1.180
   CoA + Myristoyl-ACP (n-C14:0ACP) ⇌ acyl carrier protein + Tetradecanoyl-CoA (n-C14:0CoA)  (cytosol)
   Genes: ECBCE011MS01_RS05695

15. myristoyl-1-acylglycerol-3-phosphate O-acyltransferase, EC 2.3.1.51
   1-tetradecanoyl-sn-glycerol 3-phosphate + Tetradecanoyl-CoA (n-C14:0CoA) → CoA + 1,2-ditetradecanoyl-sn-glycerol 3-phosphate  (cytosol)
   Genes: ECBCE011MS01_RS16035 or WP_000965722.1

16. CDP-diacylglycerol synthetase (n-C14:0), EC 2.7.7.41
   CTP + H+ + 1,2-ditetradecanoyl-sn-glycerol 3-phosphate → CDP-1,2-ditetradecanoylglycerol + Diphosphate  (cytosol)
   Genes: WP_001412518.1 or ECBCE011MS01_RS07105 or ECBCE011MS01_RS00850

17. CDP-Diacylglycerol pyrophostatase (n-C14:0), EC 3.6.1.26
   CDP-1,2-ditetradecanoylglycerol + H2O → CMP + 2 H+ + 1,2-ditetradecanoyl-sn-glycerol 3-phosphate  (cytosol)
   Genes: ECBCE011MS01_RS20605

18. Phosphatidylglycerol synthase (n-C14:0), EC 2.7.8.5
   CDP-1,2-ditetradecanoylglycerol + Glycerol 3-phosphate → CMP + H+ + Phosphatidylglycerophosphate (ditetradecanoyl, n-C14:0)  (cytosol)
   Genes: WP_001413418.1 or ECBCE011MS01_RS07100 or ECBCE011MS01_RS09900

19. phosphatidylglycerol phosphate phosphatase (n-C14:0), EC 3.1.3.27
   H2O + Phosphatidylglycerophosphate (ditetradecanoyl, n-C14:0) → Phosphatidylglycerol (ditetradecanoyl, n-C14:0) + phosphate  (cytosol)
   Genes: (WP_024181318.1 or ECBCE011MS01_RS02270) or (ECBCE011MS01_RS06570 or WP_001256538.1)

20. myristoyl-cardiolipin synthase, EC 2.7.8.-
   2 Phosphatidylglycerol (ditetradecanoyl, n-C14:0) ⇌ cardiolipin (tetratetradecanoyl, n-C14:0) + Glycerol  (cytosol)
   Genes: ECBCE011MS01_RS04085 or ECBCE011MS01_RS06400

21. palmitoyl-cardiolipin synthase, EC 2.7.8.-
   2 Phosphatidylglycerol (dihexadecanoyl, n-C16:0) ⇌ cardiolipin (tetrahexadecanoyl, n-C16:0) + Glycerol  (cytosol)
   Genes: ECBCE011MS01_RS06400 or ECBCE011MS01_RS04085

22. stearoyl-cardiolipin synthase, EC 2.7.8.-
   2 Phosphatidylglycerol (dioctadecanoyl, n-C18:0) ⇌ cardiolipin (tetraoctadecanoyl, n-C18:0) + Glycerol  (cytosol)
   Genes: ECBCE011MS01_RS04085 or ECBCE011MS01_RS06400

23. anteisopentadecanoyl-cardiolipin synthase, EC 2.7.8.-
   2 Phosphatidylglycerol (12-methyl-tetradecanoyl, anteiso-C15) ⇌ cardiolipin (12-methyl-tetradecanoyl, anteiso-C15) + Glycerol  (cytosol)
   Genes: ECBCE011MS01_RS04085 or ECBCE011MS01_RS06400

24. anteisoheptadecanoyl-cardiolipin synthase, EC 2.7.8.-
   2 Phosphatidylglycerol (14-methyl-hexadecanoyl, anteiso-C17) ⇌ cardiolipin (14-methyl-hexadecanoyl, anteiso-C17) + Glycerol  (cytosol)
   Genes: ECBCE011MS01_RS04085 or ECBCE011MS01_RS06400

25. isotetradecanoyl-cardiolipin synthase, EC 2.7.8.-
   2 Phosphatidylglycerol (12-methyltridecanoyl, iso-C14) ⇌ cardiolipin (12-methyl-tridecanoyl, iso-C14) + Glycerol  (cytosol)
   Genes: ECBCE011MS01_RS04085 or ECBCE011MS01_RS06400

26. isopentadecanoyl-cardiolipin synthase, EC 2.7.8.-
   2 Phosphatidylglycerol (13-methyltetradecanoyl, iso-C15) ⇌ cardiolipin (13-methyl-tetradecanoyl, iso-C15) + Glycerol  (cytosol)
   Genes: ECBCE011MS01_RS06400 or ECBCE011MS01_RS04085

27. isohexadecanoyl-cardiolipin synthase, EC 2.7.8.-
   2 Phosphatidylglycerol (14-methylpentadecanoyl, iso-C16) ⇌ cardiolipin (14-methyl-pentadecanoyl, iso-C16) + Glycerol  (cytosol)
   Genes: ECBCE011MS01_RS04085 or ECBCE011MS01_RS06400

28. isoheptadecanoyl-cardiolipin synthase, EC 2.7.8.-
   2 Phosphatidylglycerol (15-methyl-hexadecanoyl, iso-C17) ⇌ cardiolipin (15-methyl-hexadecanoyl, iso-C17) + Glycerol  (cytosol)
   Genes: ECBCE011MS01_RS06400 or ECBCE011MS01_RS04085

29. Glycerol dehydrogenase, EC 1.1.1.6
   Glycerol + NAD+ → glycerone + H+ + NADH  (cytosol)
   Genes: (ECBCE011MS01_RS20760 or WP_000374004.1 or ECBCE011MS01_RS03070) or (ECBCE011MS01_RS20760 or ECBCE011MS01_RS03070 or WP_000374004.1)

30. Glycerol Kinase, EC 2.7.1.30
   ATP + Glycerol → ADP + Glycerol 3-phosphate + H+  (cytosol)
   Genes: WP_000136788.1 or ECBCE011MS01_RS20655

31. glycerol-3-phosphate acyltransferase (C12:0), EC 2.3.1.15
   Dodecanoyl-ACP (n-C12:0ACP) + Glycerol 3-phosphate → 1-acyl-sn-glycerol 3-phosphate(2-) + acyl carrier protein  (cytosol)
   Genes: (ECBCE011MS01_RS21260 or WP_001272796.1) or (ECBCE011MS01_RS16250 and ECBCE011MS01_RS05685)

32. 1-tetradecanoyl-sn-glycerol 3-phosphate O-acyltransferase (n-C12:0), EC 2.3.1.51
   1-acyl-sn-glycerol 3-phosphate(2-) + Dodecanoyl-ACP (n-C12:0ACP) → acyl carrier protein + 1,2-didodecanoyl-sn-glycerol 3-phosphate  (cytosol)
   Genes: WP_000965722.1 or ECBCE011MS01_RS16035

33. CDP-diacylglycerol synthetase (n-C12:0), EC 2.7.7.41
   CTP + H+ + 1,2-didodecanoyl-sn-glycerol 3-phosphate → CDP-1,2-didodecanoylglycerol + Diphosphate  (cytosol)
   Genes: WP_001412518.1 or ECBCE011MS01_RS07105 or ECBCE011MS01_RS00850

34. CDP-Diacylglycerol pyrophostatase (n-C12:0), EC 3.6.1.26
   CDP-1,2-didodecanoylglycerol + H2O → CMP + 2 H+ + 1,2-didodecanoyl-sn-glycerol 3-phosphate  (cytosol)
   Genes: ECBCE011MS01_RS20605

35. Phosphatidylglycerol synthase (n-C12:0), EC 2.7.8.5
   CDP-1,2-didodecanoylglycerol + Glycerol 3-phosphate → CMP + H+ + Phosphatidylglycerophosphate (didodecanoyl, n-C12:0)  (cytosol)
   Genes: ECBCE011MS01_RS09900 or ECBCE011MS01_RS07100 or WP_001413418.1

36. phosphatidylglycerol phosphate phosphatase (n-C14:0), EC 3.1.3.27
   H2O + Phosphatidylglycerophosphate (didodecanoyl, n-C12:0) → Phosphatidylglycerol (didodecanoyl, n-C12:0) + phosphate  (cytosol)
   Genes: (ECBCE011MS01_RS02270 or WP_024181318.1) or (WP_001256538.1 or ECBCE011MS01_RS06570)

37. Phosphatidylserine syntase (n-C12:0), EC 2.7.8.8
   CDP-1,2-didodecanoylglycerol + L-serine → CMP + H+ + phosphatidylserine (didodecanoyl, n-C12:0)  (cytosol)
   Genes: ECBCE011MS01_RS13390

38. Phosphatidylserine decarboxylase (n-C12:0), EC 4.1.1.65
   H+ + phosphatidylserine (didodecanoyl, n-C12:0) → CO2 + phosphatidylethanolamine (didodecanoyl, n-C12:0)  (cytosol)
   Genes: ECBCE011MS01_RS21890

39. Lysophospholipase L1 (2-acylglycerophosphotidate, n-C12:0), EC 3.1.1.5
   1-acyl-sn-glycerol 3-phosphate(2-) + H2O → laurate + Glycerol 3-phosphate + H+  (cytosol)
   Genes: ECBCE011MS01_RS20120 or WP_000487654.1

40. glycerol-3-phosphate acyltransferase (C14:0), EC 2.3.1.15
   Glycerol 3-phosphate + Myristoyl-ACP (n-C14:0ACP) → 1-tetradecanoyl-sn-glycerol 3-phosphate + acyl carrier protein  (cytosol)
   Genes: (WP_001272796.1 or ECBCE011MS01_RS21260) or (ECBCE011MS01_RS05685 and ECBCE011MS01_RS16250)

41. 1-tetradecanoyl-sn-glycerol 3-phosphate O-acyltransferase (n-C14:0), EC 2.3.1.51
   1-tetradecanoyl-sn-glycerol 3-phosphate + Myristoyl-ACP (n-C14:0ACP) → acyl carrier protein + 1,2-ditetradecanoyl-sn-glycerol 3-phosphate  (cytosol)
   Genes: ECBCE011MS01_RS16035 or WP_000965722.1

42. Lysophospholipase L1 (2-acylglycerophosphotidate, n-C14:0), EC 3.1.1.5
   1-tetradecanoyl-sn-glycerol 3-phosphate + H2O → Glycerol 3-phosphate + H+ + tetradecanoate (n-C14:0)  (cytosol)
   Genes: ECBCE011MS01_RS20120 or WP_000487654.1

43. glycerol-3-phosphate acyltransferase (C14:1), EC 2.3.1.15
   Glycerol 3-phosphate + cis-tetradec-7-enoyl-[acyl-carrier protein] (n-C14:1) → 1-tetradec-7-enoyl-sn-glycerol 3-phosphate + acyl carrier protein  (cytosol)
   Genes: (WP_001272796.1 or ECBCE011MS01_RS21260) or (ECBCE011MS01_RS16250 and ECBCE011MS01_RS05685)

44. 1-tetradec-7-enoyl-sn-glycerol 3-phosphate O-acyltransferase (n-C14:1), EC 2.3.1.51
   1-tetradec-7-enoyl-sn-glycerol 3-phosphate + cis-tetradec-7-enoyl-[acyl-carrier protein] (n-C14:1) → acyl carrier protein + 1,2-ditetradec-7-enoyl-sn-glycerol 3-phosphate  (cytosol)
   Genes: WP_000965722.1 or ECBCE011MS01_RS16035

45. CDP-diacylglycerol synthetase (n-C14:1), EC 2.7.7.41
   CTP + H+ + 1,2-ditetradec-7-enoyl-sn-glycerol 3-phosphate → CDP-1,2-ditetradec-7-enoylglycerol + Diphosphate  (cytosol)
   Genes: WP_001412518.1 or ECBCE011MS01_RS00850 or ECBCE011MS01_RS07105

46. CDP-Diacylglycerol pyrophostatase (n-C14:1), EC 3.6.1.26
   CDP-1,2-ditetradec-7-enoylglycerol + H2O → CMP + 2 H+ + 1,2-ditetradec-7-enoyl-sn-glycerol 3-phosphate  (cytosol)
   Genes: ECBCE011MS01_RS20605

47. Phosphatidylglycerol synthase (n-C14:1), EC 2.7.8.5
   CDP-1,2-ditetradec-7-enoylglycerol + Glycerol 3-phosphate → CMP + H+ + Phosphatidylglycerophosphate (ditetradec-7-enoyl, n-C14:1)  (cytosol)
   Genes: ECBCE011MS01_RS09900 or ECBCE011MS01_RS07100 or WP_001413418.1

48. phosphatidylglycerol phosphate phosphatase (n-C14:1), EC 3.1.3.27
   H2O + Phosphatidylglycerophosphate (ditetradec-7-enoyl, n-C14:1) → Phosphatidylglycerol (ditetradec-7-enoyl, n-C14:1) + phosphate  (cytosol)
   Genes: (ECBCE011MS01_RS02270 or WP_024181318.1) or (WP_001256538.1 or ECBCE011MS01_RS06570)

49. Phosphatidylserine syntase (n-C14:1), EC 2.7.8.8
   CDP-1,2-ditetradec-7-enoylglycerol + L-serine → CMP + H+ + phosphatidylserine (ditetradec-7-enoyl, n-C14:1)  (cytosol)
   Genes: ECBCE011MS01_RS13390

50. Phosphatidylserine decarboxylase (n-C14:1), EC 4.1.1.65
   H+ + phosphatidylserine (ditetradec-7-enoyl, n-C14:1) → CO2 + phosphatidylethanolamine (ditetradec-7-enoyl, n-C14:1)  (cytosol)
   Genes: ECBCE011MS01_RS21890

51. Lysophospholipase L1 (2-acylglycerophosphotidate, n-C14:1), EC 3.1.1.5
   1-tetradec-7-enoyl-sn-glycerol 3-phosphate + H2O → Glycerol 3-phosphate + H+ + tetradecenoate (n-C14:1)  (cytosol)
   Genes: ECBCE011MS01_RS20120 or WP_000487654.1

52. glycerol-3-phosphate acyltransferase (C16:0), EC 2.3.1.15
   Glycerol 3-phosphate + Palmitoyl-ACP (n-C16:0ACP) → 1-hexadecanoyl-sn-glycerol 3-phosphate + acyl carrier protein  (cytosol)
   Genes: (ECBCE011MS01_RS21260 or WP_001272796.1) or (ECBCE011MS01_RS16250 and ECBCE011MS01_RS05685)

53. palmitoyl-1-acylglycerol-3-phosphate O-acyltransferase, EC 2.3.1.51
   1-hexadecanoyl-sn-glycerol 3-phosphate + Palmitoyl-CoA (n-C16:0CoA) → CoA + 1,2-dihexadecanoyl-sn-glycerol 3-phosphate  (cytosol)
   Genes: ECBCE011MS01_RS16035 or WP_000965722.1

54. CDP-diacylglycerol synthetase (n-C16:0), EC 2.7.7.41
   CTP + H+ + 1,2-dihexadecanoyl-sn-glycerol 3-phosphate → CDP-1,2-dihexadecanoylglycerol + Diphosphate  (cytosol)
   Genes: WP_001412518.1 or ECBCE011MS01_RS00850 or ECBCE011MS01_RS07105

55. CDP-Diacylglycerol pyrophostatase (n-C16:0), EC 3.6.1.26
   CDP-1,2-dihexadecanoylglycerol + H2O → CMP + 2 H+ + 1,2-dihexadecanoyl-sn-glycerol 3-phosphate  (cytosol)
   Genes: ECBCE011MS01_RS20605

56. Phosphatidylglycerol synthase (n-C16:0), EC 2.7.8.5
   CDP-1,2-dihexadecanoylglycerol + Glycerol 3-phosphate → CMP + H+ + Phosphatidylglycerophosphate (dihexadecanoyl, n-C16:0)  (cytosol)
   Genes: WP_001413418.1 or ECBCE011MS01_RS07100 or ECBCE011MS01_RS09900

57. phosphatidylglycerol phosphate phosphatase (n-C16:0), EC 3.1.3.27
   H2O + Phosphatidylglycerophosphate (dihexadecanoyl, n-C16:0) → Phosphatidylglycerol (dihexadecanoyl, n-C16:0) + phosphate  (cytosol)
   Genes: (WP_024181318.1 or ECBCE011MS01_RS02270) or (WP_001256538.1 or ECBCE011MS01_RS06570)

58. Phosphatidylserine syntase (n-C16:0), EC 2.7.8.8
   CDP-1,2-dihexadecanoylglycerol + L-serine → CMP + H+ + phosphatidylserine (dihexadecanoyl, n-C16:0)  (cytosol)
   Genes: ECBCE011MS01_RS13390

59. Phosphatidylserine decarboxylase (n-C16:0), EC 4.1.1.65
   H+ + phosphatidylserine (dihexadecanoyl, n-C16:0) → CO2 + phosphatidylethanolamine (dihexadecanoyl, n-C16:0)  (cytosol)
   Genes: ECBCE011MS01_RS21890

60. 1-hexadecanoyl-sn-glycerol 3-phosphate O-acyltransferase (n-C16:0), EC 2.3.1.51
   1-hexadecanoyl-sn-glycerol 3-phosphate + Palmitoyl-ACP (n-C16:0ACP) → acyl carrier protein + 1,2-dihexadecanoyl-sn-glycerol 3-phosphate  (cytosol)
   Genes: ECBCE011MS01_RS16035 or WP_000965722.1

61. Lysophospholipase L1 (2-acylglycerophosphotidate, n-C16:0), EC 3.1.1.5
   1-hexadecanoyl-sn-glycerol 3-phosphate + H2O → Glycerol 3-phosphate + H+ + Hexadecanoate (n-C16:0)  (cytosol)
   Genes: ECBCE011MS01_RS20120 or WP_000487654.1

62. glycerol-3-phosphate acyltransferase (C16:1), EC 2.3.1.15
   Glycerol 3-phosphate + cis-hexadec-9-enoyl-[acyl-carrier protein] (n-C16:1) → 1-hexadec-9-enoyl-sn-glycerol 3-phosphate + acyl carrier protein  (cytosol)
   Genes: (WP_001272796.1 or ECBCE011MS01_RS21260) or (ECBCE011MS01_RS05685 and ECBCE011MS01_RS16250)

63. 1-hexadec-7-enoyl-sn-glycerol 3-phosphate O-acyltransferase (n-C16:1), EC 2.3.1.51
   1-hexadec-9-enoyl-sn-glycerol 3-phosphate + cis-hexadec-9-enoyl-[acyl-carrier protein] (n-C16:1) → acyl carrier protein + 1,2-dihexadec-9-enoyl-sn-glycerol 3-phosphate  (cytosol)
   Genes: ECBCE011MS01_RS16035 or WP_000965722.1

64. CDP-diacylglycerol synthetase (n-C16:1), EC 2.7.7.41
   CTP + H+ + 1,2-dihexadec-9-enoyl-sn-glycerol 3-phosphate → CDP-1,2-dihexadec-9-enoylglycerol + Diphosphate  (cytosol)
   Genes: ECBCE011MS01_RS07105 or ECBCE011MS01_RS00850 or WP_001412518.1

65. CDP-Diacylglycerol pyrophostatase (n-C16:1), EC 3.6.1.26
   CDP-1,2-dihexadec-9-enoylglycerol + H2O → CMP + 2 H+ + 1,2-dihexadec-9-enoyl-sn-glycerol 3-phosphate  (cytosol)
   Genes: ECBCE011MS01_RS20605

66. Phosphatidylglycerol synthase (n-C16:1), EC 2.7.8.5
   CDP-1,2-dihexadec-9-enoylglycerol + Glycerol 3-phosphate → CMP + H+ + Phosphatidylglycerophosphate (dihexadec-9-enoyl, n-C16:1)  (cytosol)
   Genes: WP_001413418.1 or ECBCE011MS01_RS07100 or ECBCE011MS01_RS09900

67. phosphatidylglycerol phosphate phosphatase (n-C16:1), EC 3.1.3.27
   H2O + Phosphatidylglycerophosphate (dihexadec-9-enoyl, n-C16:1) → Phosphatidylglycerol (dihexadec-9-enoyl, n-C16:1) + phosphate  (cytosol)
   Genes: (WP_024181318.1 or ECBCE011MS01_RS02270) or (ECBCE011MS01_RS06570 or WP_001256538.1)

68. Phosphatidylserine syntase (n-C16:1), EC 2.7.8.8
   CDP-1,2-dihexadec-9-enoylglycerol + L-serine → CMP + H+ + phosphatidylserine (dihexadec-9-enoyl, n-C16:1)  (cytosol)
   Genes: ECBCE011MS01_RS13390

69. Phosphatidylserine decarboxylase (n-C16:1), EC 4.1.1.65
   H+ + phosphatidylserine (dihexadec-9-enoyl, n-C16:1) → CO2 + phosphatidylethanolamine (dihexadec-9enoyl, n-C16:1)  (cytosol)
   Genes: ECBCE011MS01_RS21890

70. Lysophospholipase L1 (2-acylglycerophosphotidate, n-C16:1), EC 3.1.1.5
   1-hexadec-9-enoyl-sn-glycerol 3-phosphate + H2O → Glycerol 3-phosphate + H+ + Hexadecenoate (n-C16:1)  (cytosol)
   Genes: WP_000487654.1 or ECBCE011MS01_RS20120

71. glycerol-3-phosphate acyltransferase (C18:0), EC 2.3.1.15
   Glycerol 3-phosphate + Octadecanoyl-ACP (n-C18:0ACP) → 1-octadecanoyl-sn-glycerol 3-phosphate + acyl carrier protein  (cytosol)
   Genes: (ECBCE011MS01_RS21260 or WP_001272796.1) or (ECBCE011MS01_RS16250 and ECBCE011MS01_RS05685)

72. stearoyl-1-acylglycerol-3-phosphate O-acyltransferase, EC 2.3.1.51
   1-octadecanoyl-sn-glycerol 3-phosphate + Stearoyl-CoA (n-C18:0CoA) → CoA + 1,2-dioctadecanoyl-sn-glycerol 3-phosphate  (cytosol)
   Genes: ECBCE011MS01_RS16035 or WP_000965722.1

73. CDP-diacylglycerol synthetase (n-C18:0), EC 2.7.7.41
   CTP + H+ + 1,2-dioctadecanoyl-sn-glycerol 3-phosphate → CDP-1,2-dioctadecanoylglycerol + Diphosphate  (cytosol)
   Genes: ECBCE011MS01_RS00850 or ECBCE011MS01_RS07105 or WP_001412518.1

74. CDP-Diacylglycerol pyrophostatase (n-C18:0), EC 3.6.1.26
   CDP-1,2-dioctadecanoylglycerol + H2O → CMP + 2 H+ + 1,2-dioctadecanoyl-sn-glycerol 3-phosphate  (cytosol)
   Genes: ECBCE011MS01_RS20605

75. Phosphatidylglycerol synthase (n-C18:0), EC 2.7.8.5
   CDP-1,2-dioctadecanoylglycerol + Glycerol 3-phosphate → CMP + H+ + Phosphatidylglycerophosphate (dioctadecanoyl, n-C18:0)  (cytosol)
   Genes: ECBCE011MS01_RS07100 or ECBCE011MS01_RS09900 or WP_001413418.1

76. phosphatidylglycerol phosphate phosphatase (n-C18:0), EC 3.1.3.27
   H2O + Phosphatidylglycerophosphate (dioctadecanoyl, n-C18:0) → Phosphatidylglycerol (dioctadecanoyl, n-C18:0) + phosphate  (cytosol)
   Genes: (WP_024181318.1 or ECBCE011MS01_RS02270) or (WP_001256538.1 or ECBCE011MS01_RS06570)

77. Phosphatidylserine syntase (n-C18:0), EC 2.7.8.8
   CDP-1,2-dioctadecanoylglycerol + L-serine → CMP + H+ + phosphatidylserine (dioctadecanoyl, n-C18:0)  (cytosol)
   Genes: ECBCE011MS01_RS13390

78. Phosphatidylserine decarboxylase (n-C18:0), EC 4.1.1.65
   H+ + phosphatidylserine (dioctadecanoyl, n-C18:0) → CO2 + phosphatidylethanolamine (dioctadecanoyl, n-C18:0)  (cytosol)
   Genes: ECBCE011MS01_RS21890

79. 1-octadecanoyl-sn-glycerol 3-phosphate O-acyltransferase (n-C18:0), EC 2.3.1.51
   1-octadecanoyl-sn-glycerol 3-phosphate + Octadecanoyl-ACP (n-C18:0ACP) → acyl carrier protein + 1,2-dioctadecanoyl-sn-glycerol 3-phosphate  (cytosol)
   Genes: WP_000965722.1 or ECBCE011MS01_RS16035

80. Lysophospholipase L1 (2-acylglycerophosphotidate, n-C18:0), EC 3.1.1.5
   1-octadecanoyl-sn-glycerol 3-phosphate + H2O → Glycerol 3-phosphate + H+ + octadecanoate (n-C18:0)  (cytosol)
   Genes: WP_000487654.1 or ECBCE011MS01_RS20120

81. glycerol-3-phosphate acyltransferase (C18:1), EC 2.3.1.15
   Glycerol 3-phosphate + cis-octadec-11-enoyl-[acyl-carrier protein] (n-C18:1) → 1-octadec-11-enoyl-sn-glycerol 3-phosphate + acyl carrier protein  (cytosol)
   Genes: (WP_001272796.1 or ECBCE011MS01_RS21260) or (ECBCE011MS01_RS16250 and ECBCE011MS01_RS05685)

82. 1-octadec-7-enoyl-sn-glycerol 3-phosphate O-acyltransferase (n-C18:1), EC 2.3.1.51
   1-octadec-11-enoyl-sn-glycerol 3-phosphate + cis-octadec-11-enoyl-[acyl-carrier protein] (n-C18:1) → acyl carrier protein + 1,2-dioctadec-11-enoyl-sn-glycerol 3-phosphate  (cytosol)
   Genes: WP_000965722.1 or ECBCE011MS01_RS16035

83. CDP-diacylglycerol synthetase (n-C18:1), EC 2.7.7.41
   CTP + H+ + 1,2-dioctadec-11-enoyl-sn-glycerol 3-phosphate → CDP-1,2-dioctadec-11-enoylglycerol + Diphosphate  (cytosol)
   Genes: ECBCE011MS01_RS07105 or ECBCE011MS01_RS00850 or WP_001412518.1

84. CDP-Diacylglycerol pyrophostatase (n-C18:1), EC 3.6.1.26
   CDP-1,2-dioctadec-11-enoylglycerol + H2O → CMP + 2 H+ + 1,2-dioctadec-11-enoyl-sn-glycerol 3-phosphate  (cytosol)
   Genes: ECBCE011MS01_RS20605

85. Phosphatidylglycerol synthase (n-C18:1), EC 2.7.8.5
   CDP-1,2-dioctadec-11-enoylglycerol + Glycerol 3-phosphate → CMP + H+ + Phosphatidylglycerophosphate (dioctadec-11-enoyl, n-C18:1)  (cytosol)
   Genes: ECBCE011MS01_RS09900 or ECBCE011MS01_RS07100 or WP_001413418.1

86. phosphatidylglycerol phosphate phosphatase (n-C18:1), EC 3.1.3.27
   H2O + Phosphatidylglycerophosphate (dioctadec-11-enoyl, n-C18:1) → Phosphatidylglycerol (dioctadec-11-enoyl, n-C18:1) + phosphate  (cytosol)
   Genes: (ECBCE011MS01_RS02270 or WP_024181318.1) or (WP_001256538.1 or ECBCE011MS01_RS06570)

87. Phosphatidylserine syntase (n-C18:1), EC 2.7.8.8
   CDP-1,2-dioctadec-11-enoylglycerol + L-serine → CMP + H+ + phosphatidylserine (dioctadec-11-enoyl, n-C18:1)  (cytosol)
   Genes: ECBCE011MS01_RS13390

88. Phosphatidylserine decarboxylase (n-C18:1), EC 4.1.1.65
   H+ + phosphatidylserine (dioctadec-11-enoyl, n-C18:1) → CO2 + phosphatidylethanolamine (dioctadec-11-enoyl, n-C18:1)  (cytosol)
   Genes: ECBCE011MS01_RS21890

89. Lysophospholipase L1 (2-acylglycerophosphotidate, n-C18:1), EC 3.1.1.5
   1-octadec-11-enoyl-sn-glycerol 3-phosphate + H2O → Glycerol 3-phosphate + H+ + octadecenoate (n-C18:1)  (cytosol)
   Genes: ECBCE011MS01_RS20120 or WP_000487654.1

90. anteisopentadecanoyl-glycerol-3-phosphate O-acyltransferase, EC 2.3.1.15
   fa4coa,Anteiso-C15:0 CoA Anteisopentadecanoyl-CoA + Glycerol 3-phosphate + H+ → 1-anteisopentadecanoyl-sn-glycerol 3-phosphate (12-methyl-tetradecanoyl, anteiso-C15) + CoA  (cytosol)
   Genes: (WP_001272796.1 or ECBCE011MS01_RS21260) or (ECBCE011MS01_RS05685 and ECBCE011MS01_RS16250)

91. anteisopentadecanoyl-1-acylglycerol-3-phosphate O-acyltransferase, EC 2.3.1.51
   1-anteisopentadecanoyl-sn-glycerol 3-phosphate (12-methyl-tetradecanoyl, anteiso-C15) + fa4coa,Anteiso-C15:0 CoA Anteisopentadecanoyl-CoA → CoA + H+ + 1,2-dianteisopentadecanoyl-sn-glycerol 3-phosphate (12-methyl-tetradecanoyl, anteiso-C15)  (cytosol)
   Genes: ECBCE011MS01_RS16035 or WP_000965722.1

92. anteisopentadecanoyl-phosphatidate cytidylyltransferase, EC 2.7.7.41
   CTP + H+ + 1,2-dianteisopentadecanoyl-sn-glycerol 3-phosphate (12-methyl-tetradecanoyl, anteiso-C15) → CDP-1,2-dianteisopentadecanoylglycerol (12-methyl-tetradecanoyl, anteiso-C15) + Diphosphate  (cytosol)
   Genes: WP_001412518.1 or ECBCE011MS01_RS07105 or ECBCE011MS01_RS00850

93. anteisopentadecanoyl-CDPdiacylglycerolsn-glycerol-3-phosphate 3-phosphatidyltransferase, EC 2.7.8.5
   CDP-1,2-dianteisopentadecanoylglycerol (12-methyl-tetradecanoyl, anteiso-C15) + Glycerol 3-phosphate → CMP + H+ + Phosphatidylglycerophosphate (12-methyl-tetradecanoyl, anteiso-C15)  (cytosol)
   Genes: ECBCE011MS01_RS09900 or ECBCE011MS01_RS07100 or WP_001413418.1

94. anteisopentadecanoyl-Phosphatidylglycerophosphate phosphohydrolase, EC 3.1.3.27
   H2O + Phosphatidylglycerophosphate (12-methyl-tetradecanoyl, anteiso-C15) → Phosphatidylglycerol (12-methyl-tetradecanoyl, anteiso-C15) + phosphate  (cytosol)
   Genes: (WP_024181318.1 or ECBCE011MS01_RS02270) or (ECBCE011MS01_RS06570 or WP_001256538.1)

95. anteisopentadecanoyl-CDPdiacylglycerol-serine O-phosphatidyltransferase, EC 2.7.8.8
   CDP-1,2-dianteisopentadecanoylglycerol (12-methyl-tetradecanoyl, anteiso-C15) + L-serine → CMP + H+ + Phosphatidylserine (12-methyl-tetradecanoyl, anteiso-C15)  (cytosol)
   Genes: ECBCE011MS01_RS13390

96. anteisopentadecanoyl-phosphatidylserine decarboxylase, EC 4.1.1.65
   H+ + Phosphatidylserine (12-methyl-tetradecanoyl, anteiso-C15) → CO2 + Phosphatidylethanolamine (12-methyl-tetradecanoyl, anteiso-C15)  (cytosol)
   Genes: ECBCE011MS01_RS21890

97. anteisoheptadecanoyl-glycerol-3-phosphate O-acyltransferase, EC 2.3.1.15
   fa12coa,Anteiso-C17:0 CoA Anteisoheptadecanoyl-CoA + Glycerol 3-phosphate → 1-anteisoheptadecanoyl-sn-glycerol 3-phosphate (14-methyl-hexadecanoyl, anteiso-C17) + CoA  (cytosol)
   Genes: (WP_001272796.1 or ECBCE011MS01_RS21260) or (ECBCE011MS01_RS05685 and ECBCE011MS01_RS16250)

98. anteisoheptadecanoyl-1-acylglycerol-3-phosphate O-acyltransferase, EC 2.3.1.51
   1-anteisoheptadecanoyl-sn-glycerol 3-phosphate (14-methyl-hexadecanoyl, anteiso-C17) + fa12coa,Anteiso-C17:0 CoA Anteisoheptadecanoyl-CoA → CoA + 1,2-dianteisoheptadecanoyl-sn-glycerol 3-phosphate (14-methyl-hexadecanoyl, anteiso-C17)  (cytosol)
   Genes: WP_000965722.1 or ECBCE011MS01_RS16035

99. anteisoheptadecanoyl-phosphatidate cytidylyltransferase, EC 2.7.7.41
   CTP + H+ + 1,2-dianteisoheptadecanoyl-sn-glycerol 3-phosphate (14-methyl-hexadecanoyl, anteiso-C17) → CDP-1,2-dianteisoheptadecanoylglycerol (14-methyl-hexadecanoyl, anteiso-C17) + Diphosphate  (cytosol)
   Genes: ECBCE011MS01_RS07105 or ECBCE011MS01_RS00850 or WP_001412518.1

100. anteisoheptadecanoyl-CDPdiacylglycerolsn-glycerol-3-phosphate 3-phosphatidyltransferase, EC 2.7.8.5
   CDP-1,2-dianteisoheptadecanoylglycerol (14-methyl-hexadecanoyl, anteiso-C17) + Glycerol 3-phosphate → CMP + H+ + Phosphatidylglycerophosphate (14-methyl-hexadecanoyl, anteiso-C17)  (cytosol)
   Genes: WP_001413418.1 or ECBCE011MS01_RS09900 or ECBCE011MS01_RS07100

101. anteisoheptadecanoyl-Phosphatidylglycerophosphate phosphohydrolase, EC 3.1.3.27
   H2O + Phosphatidylglycerophosphate (14-methyl-hexadecanoyl, anteiso-C17) → Phosphatidylglycerol (14-methyl-hexadecanoyl, anteiso-C17) + phosphate  (cytosol)
   Genes: (ECBCE011MS01_RS02270 or WP_024181318.1) or (ECBCE011MS01_RS06570 or WP_001256538.1)

102. anteisoheptadecanoyl-CDPdiacylglycerol-serine O-phosphatidyltransferase, EC 2.7.8.8
   CDP-1,2-dianteisoheptadecanoylglycerol (14-methyl-hexadecanoyl, anteiso-C17) + L-serine → CMP + H+ + Phosphatidylserine (14-methyl-hexadecanoyl, anteiso-C17)  (cytosol)
   Genes: ECBCE011MS01_RS13390

103. anteisoheptadecanoyl-phosphatidylserine decarboxylase, EC 4.1.1.65
   H+ + Phosphatidylserine (14-methyl-hexadecanoyl, anteiso-C17) → CO2 + Phosphatidylethanolamine (14-methyl-hexadecanoyl, anteiso-C17)  (cytosol)
   Genes: ECBCE011MS01_RS21890

104. isotetradecanoyl-glycerol-3-phosphate O-acyltransferase, EC 2.3.1.15
   Glycerol 3-phosphate + H+ + fa1coa,Iso-C14:0 CoA Isotetradecanoyl-CoA → 1-isotetradecanoyl-sn-glycerol 3-phosphate (12-methyl-tridecanoyl, iso-C14) + CoA  (cytosol)
   Genes: (ECBCE011MS01_RS21260 or WP_001272796.1) or (ECBCE011MS01_RS05685 and ECBCE011MS01_RS16250)

Subsystem: Glycerophospholipid metabolism